Cardiolipin Biosynthesis CL(22:6(4Z,7Z,10Z,13Z,16Z,19Z)/16:1(9Z)/22:6(4Z,7Z,10Z,13Z,16Z,19Z)/16:1(9Z)) (SMP0072585, PW073601)

Organism: Mus musculus
Category: Metabolic

Description
Cardiolipin (CL) is an important component of the inner mitochondrial membrane where it constitutes about 20% of the total lipid composition. It is essential for the optimal function of numerous enzymes that are involved in mitochondrial energy metabolism (Wikipedia). Cardiolipin biosynthesis occurs mainly in the mitochondria, but there also exists an alternative synthesis route for CDP-diacylglycerol that takes place in the endoplasmic reticulum. This second route may supplement this pathway. All membrane-localized enzymes are coloured dark green in the image. First, dihydroxyacetone phosphate (or glycerone phosphate) from glycolysis is used by the cytosolic enzyme glycerol-3-phosphate dehydrogenase [NAD(+)] to synthesize sn-glycerol 3-phosphate. Second, the mitochondrial outer membrane enzyme glycerol-3-phosphate acyltransferase esterifies an acyl-group to the sn-1 position of sn-glycerol 3-phosphate to form 1-acyl-sn-glycerol 3-phosphate (lysophosphatidic acid or LPA). Third, the enzyme 1-acyl-sn-glycerol-3-phosphate acyltransferase converts LPA into phosphatidic acid (PA or 1,2-diacyl-sn-glycerol 3-phosphate) by esterifying an acyl-group to the sn-2 position of the glycerol backbone. PA is then transferred to the inner mitochondrial membrane to continue cardiolipin synthesis. Fourth, magnesium-dependent phosphatidate cytidylyltransferase catalyzes the conversion of PA into CDP-diacylglycerol. Fifth, CDP-diacylglycerol--glycerol-3-phosphate 3-phosphatidyltransferase synthesizes phosphatidylglycerophosphate (PGP). Sixth, phosphatidylglycerophosphatase and protein-tyrosine phosphatase dephosphorylates PGP to form phosphatidylglycerol (PG). Last, cardiolipin synthase catalyzes the synthesis of cardiolipin by transferring a phosphatidyl group from a second CDP-diacylglycerol to PG. It requires a divalent metal cation cofactor.

Steps
1. NADH + Dihydroxyacetone phosphate + Hydrogen Ion => NAD + Glycerol 3-phosphate; catalyst: Glycerol-3-phosphate dehydrogenase [NAD(+)], cytoplasmic (Gpd1)
2. Docosahexaenoyl-CoA + Glycerol 3-phosphate => Coenzyme A + LPA(22:6(4Z,7Z,10Z,13Z,16Z,19Z)/0:0); catalyst: Glycerol-3-phosphate acyltransferase 1, mitochondrial (Gpam)
3. LPA(22:6(4Z,7Z,10Z,13Z,16Z,19Z)/0:0) + Palmitoleyl-CoA => Coenzyme A + PA(22:6(4Z,7Z,10Z,13Z,16Z,19Z)/16:1(9Z)); catalyst: 1-acyl-sn-glycerol-3-phosphate acyltransferase epsilon (Agpat5)
4. Transport: PA(22:6(4Z,7Z,10Z,13Z,16Z,19Z)/16:1(9Z)) [Mitochondrial Outer Membrane] => PA(22:6(4Z,7Z,10Z,13Z,16Z,19Z)/16:1(9Z)) [Mitochondrial Inner Membrane]
5. Cytidine triphosphate + PA(22:6(4Z,7Z,10Z,13Z,16Z,19Z)/16:1(9Z)) => Pyrophosphate + CDP-DG(22:6(4Z,7Z,10Z,13Z,16Z,19Z)/16:1(9Z)); catalyst: Phosphatidate cytidylyltransferase 2 (Cds2); EC 2.7.7.41
6. Glycerol 3-phosphate + CDP-DG(22:6(4Z,7Z,10Z,13Z,16Z,19Z)/16:1(9Z)) => Cytidine monophosphate + PGP(22:6(4Z,7Z,10Z,13Z,16Z,19Z)/16:1(9Z)); catalyst: CDP-diacylglycerol--glycerol-3-phosphate 3-phosphatidyltransferase, mitochondrial (Pgs1); EC 2.7.8.5
7. PGP(22:6(4Z,7Z,10Z,13Z,16Z,19Z)/16:1(9Z)) + Water => PG(22:6(4Z,7Z,10Z,13Z,16Z,19Z)/16:1(9Z)) + Phosphate; catalyst: Phosphatidylglycerophosphatase and protein-tyrosine phosphatase 1 (Ptpmt1)
8. PG(22:6(4Z,7Z,10Z,13Z,16Z,19Z)/16:1(9Z)) + CDP-DG(22:6(4Z,7Z,10Z,13Z,16Z,19Z)/16:1(9Z)) => Cytidine monophosphate + CL(22:6(4Z,7Z,10Z,13Z,16Z,19Z)/16:1(9Z)/22:6(4Z,7Z,10Z,13Z,16Z,19Z)/16:1(9Z)); catalyst: Cardiolipin synthase (CMP-forming) (Crls1)

Linked pathways
Glycolysis via Dihydroxyacetone phosphate

Proteins
Glycerol-3-phosphate acyltransferase 1, mitochondrial (Gpam, Q61586); Phosphatidylglycerophosphatase and protein-tyrosine phosphatase 1 (Ptpmt1, Q66GT5); CDP-diacylglycerol--glycerol-3-phosphate 3-phosphatidyltransferase, mitochondrial (Pgs1, Q8BHF7); Phosphatidate cytidylyltransferase 2 (Cds2, Q99L43); 1-acyl-sn-glycerol-3-phosphate acyltransferase epsilon (Agpat5, Q9D1E8); Cardiolipin synthase (CMP-forming) (Crls1, Q80ZM8); Glycerol-3-phosphate dehydrogenase [NAD(+)], cytoplasmic (Gpd1, P13707)

Metabolites
CDP-DG(22:6(4Z,7Z,10Z,13Z,16Z,19Z)/16:1(9Z)); CL(22:6(4Z,7Z,10Z,13Z,16Z,19Z)/16:1(9Z)/22:6(4Z,7Z,10Z,13Z,16Z,19Z)/16:1(9Z)); Coenzyme A; Cytidine monophosphate; Cytidine triphosphate; Dihydroxyacetone phosphate; Docosahexaenoyl-CoA; Glycerol 3-phosphate; Hydrogen Ion; LPA(22:6(4Z,7Z,10Z,13Z,16Z,19Z)/0:0); NAD; NADH; PA(22:6(4Z,7Z,10Z,13Z,16Z,19Z)/16:1(9Z)); PG(22:6(4Z,7Z,10Z,13Z,16Z,19Z)/16:1(9Z)); PGP(22:6(4Z,7Z,10Z,13Z,16Z,19Z)/16:1(9Z)); Palmitoleyl-CoA; Phosphate; Pyrophosphate; Water